Squalene and cholesterol synthesis in Enterococcus faecium UAA951
Subsystem of AGORA2 Enterococcus faecium UAA951, a genome-scale metabolic model of Enterococcus faecium UAA951, version 2.01. It holds 5 reactions and 5 genes.

1. Hydroxymethylglutaryl CoA synthase, EC 2.3.3.10
   CoA + H+ + Hydroxymethylglutaryl-CoA <-> Acetoacetyl-CoA + Acetyl-CoA + H2O  (cytosol)
   Genes: U9I_RS06540

2. Mevalonate Kinase (ATP) Cytosol
   ATP + (R)-mevalonate -> (R)-5-phosphonatomevalonate(3-) + ADP + H+  (cytosol)
   Genes: U9I_RS03990

3. Phosphomevalonate Kinase, Cytosol
   (R)-5-phosphonatomevalonate(3-) + ATP -> (R)-5-Diphosphomevalonate + ADP  (cytosol)
   Genes: U9I_RS04000

4. Diphosphomevalonate Decarboxylase, Cytosol
   (R)-5-Diphosphomevalonate + ATP -> ADP + CO2 + Isopentenyl diphosphate + phosphate  (cytosol)
   Genes: U9I_RS03995

5. Isopentenyl-Diphosphate D-Isomerase, EC 5.3.3.2
   Isopentenyl diphosphate <-> Dimethylallyl diphosphate  (cytosol)
   Genes: U9I_RS04005

Genes: U9I_RS03995, U9I_RS06540, U9I_RS04005, U9I_RS03990, U9I_RS04000